Geraniol degradation in an organism or community that the file does not name
Subsystem of iAN1128_sucrose (SBGlab/PROMICON), a genome-scale metabolic model of an organism or community that the file does not name. It holds 12 reactions and 15 genes.
The model file names no subsystems; reactions are grouped by the subsystem or pathway that their identifiers have in BiGG, VMH, KEGG or MetaCyc, so a group may be only a fragment of its pathway.

1. citronellol dehydrogenase (R10125)
   NAD + beta-Citronellol => NADH + (R)-(+)-Citronellal + H  (cytosol)
   Genes: RPA0024

2. citronellol dehydrogenase (R08087)
   NAD + (R)-(+)-Citronellal + H2O => NADH + Citronellate + 2 H  (cytosol)
   Genes: RPA0024

3. citronellyl-CoA synthetase (R08088)
   ATP + CoA + Citronellate + H => Diphosphate + AMP + Citronellyl-CoA  (cytosol)
   Genes: RPA4592

4. citronellyl-CoA dehydrogenase (R08089)
   NAD + Citronellyl-CoA => NADH + Geranoyl-CoA + H  (cytosol)
   Genes: RPA2138

5. geranoyl-CoA:carbon-dioxide ligase (ADP-forming) (R03494)
   ATP + HCO3- + Geranoyl-CoA => ADP + Isohexenyl-glutaconyl-CoA + H + Orthophosphate  (cytosol)
   Genes: RPA2143 and RPA2144

6. 3-(4-methylpent-3-en-1-yl)-pent-2-enedioyl-CoA hydro-lyase (R03493)
   Isohexenyl-glutaconyl-CoA + H2O <=> 3-Hydroxy-3-(4-methylpent-3-en-1-yl)glutaryl-CoA  (cytosol)
   Genes: RPA2145

7. 3-hydroxy-3-(4-methylpent-3-en-1-yl)glutaryl-CoA acetate-lyase (7-methyl-3-oxooct-6-enoyl-CoA-forming) (R08090)
   3-Hydroxy-3-(4-methylpent-3-en-1-yl)glutaryl-CoA <=> 7-Methyl-3-oxo-6-octenoyl-CoA + Acetate  (cytosol)
   Genes: RPA2540

8. 7-methyl-3-oxo-6-octenoyl-CoA:acetyl-CoA C-acyltransferase (R08091)
   CoA + 7-Methyl-3-oxo-6-octenoyl-CoA <=> Acetyl-CoA + 5-Methylhex-4-enoyl-CoA  (cytosol)
   Genes: RPA0513

9. 3-methylcrotonyl-CoA:acetyl-CoA C-acyltransferase (R08095)
   CoA + 5-Methyl-3-oxo-4-hexenoyl-CoA <=> Acetyl-CoA + 3-Methylcrotonyl-CoA + H  (cytosol)
   Genes: RPA0513

10. citronellol dehydrogenase (R08096)
   NAD + (S)-(-)-Citronellal + H2O => NADH + Citronellate + 2 H  (cytosol)
   Genes: RPA0024

11. 3-hydroxy-5-methylhex-4-enoyl-CoA hydro-lyase (R08093)
   (2E)-5-Methylhexa-2,4-dienoyl-CoA + H2O <=> 3-Hydroxy-5-methylhex-4-enoyl-CoA  (cytosol)
   Genes: RPA0383 or RPA0650 or RPA0818 or RPA1238 or RPA1811 or RPA3447 or RPA462

12. 3-hydroxy-5-methylhex-4-enoyl-CoA:NAD+ oxidoreductase (R08094)
   NAD + 3-Hydroxy-5-methylhex-4-enoyl-CoA <=> NADH + 5-Methyl-3-oxo-4-hexenoyl-CoA + H  (cytosol)
   Genes: RPA0818

Genes: RPA2143, RPA2144, RPA2138, RPA2145, RPA0024, RPA4592, RPA0513, RPA0818, RPA2540, RPA0383, RPA0650, RPA1238, RPA1811, RPA3447, RPA462